One subsystem of EMBL GEMs Leuconostoc lactis WiKim40, a genome-scale metabolic model of Leuconostoc lactis WiKim40: 10 reactions and 10 genes.
The model file names no subsystems; reactions are grouped by the subsystem or pathway that their identifiers have in BiGG, VMH, KEGG or MetaCyc, so a group may be only a fragment of its pathway.

1. Chloride transport out via proton antiport (2:1) (periplasm)
   H+ [cytosol] + 2 Chloride [periplasm] => 2 Chloride [cytosol] + H+ [periplasm]
   Genes: WP_068852870.1

2. Iron (II) transport via ABC system (periplasm)
   ATP [cytosol] + H2O [cytosol] + Fe2+ [periplasm] => ADP [cytosol] + Fe2+ [cytosol] + H+ [cytosol] + Phosphate [cytosol]
   Genes: WP_010005899.1 or WP_068850902.1

3. Ferroxidase, EC 1.16.3.1
   4 Fe2+ + 4 H+ + O2 => 4 Fe3+ + 2 H2O  (periplasm)
   Genes: WP_068853208.1

4. Iron (III) transport via ABC system (periplasm to cytoplasm), EC 3.6.3.30
   ATP [cytosol] + H2O [cytosol] + Fe3+ [periplasm] => ADP [cytosol] + Fe3+ [cytosol] + H+ [cytosol] + Phosphate [cytosol]

5. Potassium ABC transporter (periplasm), EC 3.6.3.12
   ATP [cytosol] + H2O [cytosol] + Potassium [periplasm] => ADP [cytosol] + H+ [cytosol] + Potassium [cytosol] + Phosphate [cytosol]
   Genes: WP_068852627.1 and WP_068852630.1 and FGL83_RS07480 [WP_068852633_1]

6. Potassium transport in via proton symport (periplasm)
   H+ [periplasm] + Potassium [periplasm] => H+ [cytosol] + Potassium [cytosol]
   Genes: WP_068849795.1

7. Magnesium (Mg+2) ABC transporter (ubtake, periplasm), EC 3.6.3.2
   ATP [cytosol] + H2O [cytosol] + Magnesium [periplasm] => ADP [cytosol] + H+ [cytosol] + Magnesium [cytosol] + Phosphate [cytosol]
   Genes: WP_068851759.1

8. Ammonia reversible transport (periplasm)
   Ammonium [periplasm] <=> Ammonium [cytosol]
   Genes: WP_068849941.1 (can also be spontaneous)

9. NO transport (diffusion)
   Nitric oxide [periplasm] <=> Nitric oxide [cytosol]
   Genes: none (spontaneous)

10. O2 transport via diffusion (periplasm)
   O2 [periplasm] <=> O2 [cytosol]
   Genes: none (spontaneous)

Genes: WP_068852870.1, WP_010005899.1, WP_068850902.1, WP_068853208.1, WP_068852627.1, WP_068852630.1, FGL83_RS07480, WP_068849795.1, WP_068851759.1, WP_068849941.1

Subsystem: Inorganic Ion Transport and Metabolism